16bestgem Thalassiosira pseudonana: ubiquinol-7 biosynthesis (eukaryotic)
Organism: Thalassiosira pseudonana
3 reactions and 3 genes.

reaction | equation | compartment | EC | gene rule | PMID
RXN-9222 | all-trans-heptaprenyl diphosphate + 4-Hydroxybenzoate -> 4-hydroxy-3-heptaprenylbenzoate + diphosphate | cytosol | - | THAPSDRAFT_36738 | -
2-heptaprenyl-6-methoxy-1,4-benzoquinone methyltransferase | S-adenosyl-L-methionine + 2-methoxy-6-all trans-heptaprenyl-1,4-benzoquinol -> H+ + 6-methoxy-3-methyl-2-all-trans-heptaprenyl-1,4-benzoquinol + S-adenosyl-L-homocysteine | cytosol | - | THAPSDRAFT_5101 | -
3-demethylubiquinone-7 3-O-methyltransferase | S-adenosyl-L-methionine + 3-demethylubiquinol-7 -> H+ + ubiquinol-7 + S-adenosyl-L-homocysteine | cytosol | - | THAPS_35408 | -